# Nucleotide metabolism - Drosophila simulans
KEGG pathway dsi01232
Organism: Drosophila simulans (Eukaryotes > Animals > Insects > Diptera)
The steps and any description are KEGG's general ones. This genome's genes are matched to them by orthology.
Class: Pathway map

Deoxyribonucleotide biosynthesis, ADP/GDP/CDP/UDP => dATP/dGTP/dCTP/dUTP (module M00053, complete in this genome)
(1) ADP => dADP. dADP + Thioredoxin disulfide + H2O <=> Thioredoxin + ADP (R02017, EC 1.17.4.1). Catalysed by ribonucleoside-diphosphate reductase subunit M1: Dsim_GD22272 (Dsimw501_GD22272); ribonucleoside-diphosphate reductase subunit M2: Dsim_GD25870 (Dsimw501_GD25870).
(2) dADP <=> dATP. ATP + dADP <=> ADP + dATP (R01137, EC 2.7.4.6). Catalysed by nucleoside-diphosphate kinase: Dsim_GD16337 (Dsimw501_GD16337), Dsim_GD16785 (Dsimw501_GD16785), Dsim_GD17175 (Dsimw501_GD17175), Dsim_GD18638 (Dsimw501_GD18638).
(3) New starting compound: GDP => dGDP. dGDP + Thioredoxin disulfide + H2O <=> GDP + Thioredoxin (R02019, EC 1.17.4.1). Catalysed by ribonucleoside-diphosphate reductase subunit M1: Dsim_GD22272; ribonucleoside-diphosphate reductase subunit M2: Dsim_GD25870.
(4) dGDP <=> dGTP. ATP + dGDP <=> ADP + dGTP (R01857, EC 2.7.4.6). Catalysed by nucleoside-diphosphate kinase: Dsim_GD16337, Dsim_GD16785, Dsim_GD17175, Dsim_GD18638.
(5) New starting compound: CDP => dCDP. dCDP + Thioredoxin disulfide + H2O <=> Thioredoxin + CDP (R02024, EC 1.17.4.1). Catalysed by ribonucleoside-diphosphate reductase subunit M1: Dsim_GD22272; ribonucleoside-diphosphate reductase subunit M2: Dsim_GD25870.
(6) dCDP <=> dCTP. ATP + dCDP <=> ADP + dCTP (R02326, EC 2.7.4.6). Catalysed by nucleoside-diphosphate kinase: Dsim_GD16337, Dsim_GD16785, Dsim_GD17175, Dsim_GD18638.
(7) New starting compound: UDP <=> dUDP. dUDP + Thioredoxin disulfide + H2O <=> Thioredoxin + UDP (R02018, EC 1.17.4.1). Catalysed by ribonucleoside-diphosphate reductase subunit M1: Dsim_GD22272; ribonucleoside-diphosphate reductase subunit M2: Dsim_GD25870.
(8) dUDP <=> dUTP. ATP + dUDP <=> ADP + dUTP (R02331, EC 2.7.4.6). Catalysed by nucleoside-diphosphate kinase: Dsim_GD16337, Dsim_GD16785, Dsim_GD17175, Dsim_GD18638.

Adenine ribonucleotide degradation, AMP => Urate (module M00958, complete in this genome)
(1) AMP => IMP. AMP + H2O <=> IMP + Ammonia (R00181, EC 3.5.4.6). Catalysed by AMP deaminase: Dsim_GD26780 (Dsimw501_GD26780).
(2) IMP => Inosine. IMP + H2O <=> Inosine + Orthophosphate (R01126, EC 3.1.3.5). Catalysed by 5'-nucleotidase: Dsim_GD10747 (Dsimw501_GD10747), Dsim_GD15638 (Dsimw501_GD15638); 5'-nucleotidase: Dsim_GD11273 (Dsimw501_GD11273), Dsim_GD11274 (Dsimw501_GD11274), Dsim_GD11275 (Dsimw501_GD11275).
(3) From the substrate of step 1: AMP => Adenosine. AMP + H2O <=> Adenosine + Orthophosphate (R00183, EC 3.1.3.5). Catalysed by 5'-nucleotidase: Dsim_GD10747, Dsim_GD15638; 5'-nucleotidase: Dsim_GD11273, Dsim_GD11274, Dsim_GD11275.
(4) Adenosine => Inosine. Adenosine + H2O <=> Inosine + Ammonia (R01560, EC 3.5.4.4). Catalysed by adenosine deaminase CECR1: Dsim_GD12380 (Dsimw501_GD12380), Dsim_GD12381 (Dsimw501_GD12381), Dsim_GD12382 (Dsimw501_GD12382), Dsim_GD18924 (Dsimw501_GD18924), Dsim_GD20479 (Dsimw501_GD20479), Dsim_GD25667 (Dsimw501_GD25667).
(5) Inosine <=> Hypoxanthine. Inosine + Orthophosphate <=> Hypoxanthine + alpha-D-Ribose 1-phosphate (R01863, EC 2.4.2.1). Catalysed by purine-nucleoside phosphorylase: Dsim_GD13387 (Dsimw501_GD13387), Dsim_GD25021 (Dsimw501_GD25021).
(6) Hypoxanthine => Xanthine. Hypoxanthine + NAD+ + H2O <=> Xanthine + NADH + H+ (R01768, EC 1.17.1.4). Catalysed by xanthine dehydrogenase/oxidase: Dsim_ry (Dsimw501_GD18875), Dsim_GD20335 (Dsimw501_GD20335), Dsim_GD20336 (Dsimw501_GD20336), Dsim_GD20337 (Dsimw501_GD20337), Dsim_GD20338 (Dsimw501_GD20338). Alternatively: Hypoxanthine + Oxygen + H2O <=> Xanthine + Hydrogen peroxide (R01769, EC 1.17.3.2). Catalysed by xanthine dehydrogenase/oxidase: Dsim_ry, Dsim_GD20335, Dsim_GD20336, Dsim_GD20337, Dsim_GD20338.
(7) Xanthine => Urate. Xanthine + NAD+ + H2O <=> Urate + NADH + H+ (R02103, EC 1.17.1.4). Catalysed by xanthine dehydrogenase/oxidase: Dsim_ry, Dsim_GD20335, Dsim_GD20336, Dsim_GD20337, Dsim_GD20338. Alternatively: Xanthine + H2O + Oxygen <=> Urate + Hydrogen peroxide (R02107, EC 1.17.3.2). Catalysed by xanthine dehydrogenase/oxidase: Dsim_ry, Dsim_GD20335, Dsim_GD20336, Dsim_GD20337, Dsim_GD20338.

Pyrimidine deoxyribonucleotide biosynthesis, UDP => dTTP (module M00938, complete in this genome)
(1) UDP <=> dUDP. Reaction R02018 (Dsim_GD22272, Dsim_GD25870), as in step 7 of module M00053.
(2) dUDP <=> dUTP. Reaction R02331 (Dsim_GD16337, Dsim_GD16785, Dsim_GD17175, Dsim_GD18638), as in step 8 of module M00053.
(3) dUTP => dUMP. dUTP + H2O <=> dUMP + Diphosphate (R02100, EC 3.6.1.23). Catalysed by dUTP diphosphatase: Dsim_GD23751 (Dsimw501_GD23751).
(4) dUMP => dTMP. dUMP + 5,10-Methylenetetrahydrofolate <=> Dihydrofolate + dTMP (R02101, EC 2.1.1.45). Catalysed by thymidylate synthase: Dsim_GD22790 (Dsimw501_GD22790).
(5) dTMP => dTDP. ATP + dTMP <=> ADP + dTDP (R02094, EC 2.7.4.9). Catalysed by dTMP kinase: Dsim_GD25418 (Dsimw501_GD25418).
(6) dTDP <=> dTTP. ATP + dTDP <=> ADP + dTTP (R02093, EC 2.7.4.6). Catalysed by nucleoside-diphosphate kinase: Dsim_GD16337, Dsim_GD16785, Dsim_GD17175, Dsim_GD18638.

Adenine ribonucleotide biosynthesis, IMP => ADP,ATP (module M00049, complete in this genome)
(1) IMP => N6-(1,2-Dicarboxyethyl)-AMP. GTP + IMP + L-Aspartate <=> GDP + Orthophosphate + N6-(1,2-Dicarboxyethyl)-AMP (R01135, EC 6.3.4.4). Catalysed by adenylosuccinate synthase: Dsim_GD20028 (Dsimw501_GD20028).
(2) N6-(1,2-Dicarboxyethyl)-AMP => AMP. N6-(1,2-Dicarboxyethyl)-AMP <=> Fumarate + AMP (R01083, EC 4.3.2.2). Catalysed by adenylosuccinate lyase: Dsim_GD20259 (Dsimw501_GD20259).
(3) AMP <=> ADP. ATP + AMP <=> 2 ADP (R00127, EC 2.7.4.3). Catalysed by adenylate kinase: Dsim_GD11825 (Dsimw501_GD11825), Dsim_GD12739 (Dsimw501_GD12739), Dsim_GD12741 (Dsimw501_GD12741); adenylate kinase: Dsim_GD25830 (Dsimw501_GD25830). Alternatively: Nucleoside triphosphate + AMP <=> NDP + ADP (R00333, EC 2.7.4.10). Catalysed by nucleoside-triphosphate--adenylate kinase: Dsim_GD20690 (Dsimw501_GD20690).
(4) ADP <=> ATP. ATP + NDP <=> ADP + Nucleoside triphosphate (R00331, EC 2.7.4.6). Catalysed by nucleoside-diphosphate kinase: Dsim_GD16337, Dsim_GD16785, Dsim_GD17175, Dsim_GD18638.

Guanine ribonucleotide biosynthesis, IMP => GDP,GTP (module M00050, complete in this genome)
(1) IMP => Xanthosine 5'-phosphate. IMP + NAD+ + H2O <=> Xanthosine 5'-phosphate + NADH + H+ (R01130, EC 1.1.1.205). Catalysed by IMP dehydrogenase: Dsim_GD16985 (Dsimw501_GD16985).
(2) Xanthosine 5'-phosphate => GMP. ATP + Xanthosine 5'-phosphate + Ammonia <=> AMP + Diphosphate + GMP (R01230, EC 6.3.5.2). Catalysed by GMP synthase (glutamine-hydrolysing): Dsim_GD21646 (Dsimw501_GD21646). Alternatively: ATP + Xanthosine 5'-phosphate + L-Glutamine + H2O <=> AMP + Diphosphate + GMP + L-Glutamate (R01231, EC 6.3.5.2). Catalysed by GMP synthase (glutamine-hydrolysing): Dsim_GD21646.
(3) GMP <=> GDP. ATP + GMP <=> ADP + GDP (R00332, EC 2.7.4.8). Catalysed by guanylate kinase: Dsim_GD14257 (Dsimw501_GD14257).
(4) GDP <=> GTP. ATP + GDP <=> ADP + GTP (R00330, EC 2.7.4.6). Catalysed by nucleoside-diphosphate kinase: Dsim_GD16337, Dsim_GD16785, Dsim_GD17175, Dsim_GD18638.

Pyrimidine ribonucleotide biosynthesis, UMP => UDP/UTP,CDP/CTP (module M00052, complete in this genome)
(1) UMP <=> UDP. ATP + UMP <=> ADP + UDP (R00158, EC 2.7.4.14). Catalysed by UMP-CMP kinase: Dsim_GD18150 (Dsimw501_GD18150).
(2) UDP <=> UTP. ATP + UDP <=> ADP + UTP (R00156, EC 2.7.4.6). Catalysed by nucleoside-diphosphate kinase: Dsim_GD16337, Dsim_GD16785, Dsim_GD17175, Dsim_GD18638.
(3) UTP => CTP. ATP + UTP + Ammonia <=> ADP + Orthophosphate + CTP (R00571, EC 6.3.4.2). Catalysed by CTP synthase: Dsim_GD14523 (Dsimw501_GD14523). Alternatively: ATP + UTP + L-Glutamine + H2O <=> ADP + Orthophosphate + CTP + L-Glutamate (R00573, EC 6.3.4.2). Catalysed by CTP synthase: Dsim_GD14523.
(4) CTP <=> CDP. ATP + CDP <=> ADP + CTP (R00570, EC 2.7.4.6). Catalysed by nucleoside-diphosphate kinase: Dsim_GD16337, Dsim_GD16785, Dsim_GD17175, Dsim_GD18638.

Guanine ribonucleotide degradation, GMP => Urate (module M00959, complete in this genome)
(1) GMP => Guanosine. GMP + H2O <=> Guanosine + Orthophosphate (R01227, EC 3.1.3.5). Catalysed by 5'-nucleotidase: Dsim_GD10747, Dsim_GD15638; 5'-nucleotidase: Dsim_GD11273, Dsim_GD11274, Dsim_GD11275.
(2) Guanosine <=> Guanine. Guanosine + Orthophosphate <=> Guanine + alpha-D-Ribose 1-phosphate (R02147, EC 2.4.2.1). Catalysed by purine-nucleoside phosphorylase: Dsim_GD13387, Dsim_GD25021.
(3) Guanine => Xanthine. Guanine + H2O <=> Xanthine + Ammonia (R01676, EC 3.5.4.3). Catalysed by guanine deaminase: Dsim_GD19697 (Dsimw501_GD19697).
(4) Xanthine => Urate. Reaction R02103 (Dsim_ry, Dsim_GD20335, Dsim_GD20336, Dsim_GD20337, Dsim_GD20338), as in step 7 of module M00958. Alternatively: Reaction R02107 (Dsim_ry, Dsim_GD20335, Dsim_GD20336, Dsim_GD20337, Dsim_GD20338), as in step 7 of module M00958.

Further reactions
  Adenine <=> AMP. AMP + Diphosphate <=> Adenine + 5-Phospho-alpha-D-ribose 1-diphosphate (R00190, EC 2.4.2.7). Catalysed by adenine phosphoribosyltransferase: Dsim_GD13427 (Dsimw501_GD13427).
  GDP => GMP. GDP + H2O <=> GMP + Orthophosphate (R00328, EC 3.6.1.6). Catalysed by ectonucleoside triphosphate diphosphohydrolase 5/6: Dsim_GD22791 (Dsimw501_GD22791); soluble calcium-activated nucleotidase 1: Dsim_GD18755 (Dsimw501_GD18755).
  Deoxyguanosine => dGMP. ATP + Deoxyguanosine <=> ADP + dGMP (R01967, EC 2.7.1.145). Catalysed by deoxynucleoside kinase: Dsim_GD19261 (Dsimw501_GD19261).
  dGMP => Deoxyguanosine. dGMP + H2O <=> Deoxyguanosine + Orthophosphate (R01968, EC 3.1.3.5, 3.1.3.89). Catalysed by 5'-nucleotidase: Dsim_GD10747, Dsim_GD15638; 5'-deoxynucleotidase: Dsim_GD23421 (Dsimw501_GD23421); 5'-nucleotidase: Dsim_GD11273, Dsim_GD11274, Dsim_GD11275.
  Deoxyguanosine <=> Guanine. Deoxyguanosine + Orthophosphate <=> Guanine + 2-Deoxy-D-ribose 1-phosphate (R01969, EC 2.4.2.1). Catalysed by purine-nucleoside phosphorylase: Dsim_GD13387, Dsim_GD25021.
  dGMP <=> dGDP. ATP + dGMP <=> ADP + dGDP (R02090, EC 2.7.4.8). Catalysed by guanylate kinase: Dsim_GD14257.
  UMP => Uridine. UMP + H2O <=> Uridine + Orthophosphate (R00963, EC 3.1.3.5). Catalysed by 5'-nucleotidase: Dsim_GD10747, Dsim_GD15638; 5'-nucleotidase: Dsim_GD11273, Dsim_GD11274, Dsim_GD11275.
  Uridine => UMP. ATP + Uridine <=> ADP + UMP (R00964, EC 2.7.1.48). Catalysed by uridine kinase: Dsim_GD11264 (Dsimw501_GD11264), Dsim_GD21086 (Dsimw501_GD21086).
  Uridine => UMP. GTP + Uridine <=> GDP + UMP (R00968, EC 2.7.1.48). Catalysed by uridine kinase: Dsim_GD11264, Dsim_GD21086.
  Uridine <=> Uracil. Uridine + Orthophosphate <=> Uracil + alpha-D-Ribose 1-phosphate (R01876, EC 2.4.2.3). Catalysed by uridine phosphorylase: Dsim_GD12000 (Dsimw501_GD12000), Dsim_GD18110 (Dsimw501_GD18110), Dsim_GD25095 (Dsimw501_GD25095).
  CMP => Cytidine. CMP + H2O <=> Cytidine + Orthophosphate (R00511, EC 3.1.3.5, 3.1.3.91). Catalysed by 5'-nucleotidase: Dsim_GD10747, Dsim_GD15638; 5'-nucleotidase: Dsim_GD11273, Dsim_GD11274, Dsim_GD11275; 7-methylguanosine nucleotidase: Dsim_GD11843 (Dsimw501_GD11843).
  Cytidine => CMP. ATP + Cytidine <=> ADP + CMP (R00513, EC 2.7.1.48). Catalysed by uridine kinase: Dsim_GD11264, Dsim_GD21086.
  CMP <=> CDP. ATP + CMP <=> ADP + CDP (R00512, EC 2.7.4.14). Catalysed by UMP-CMP kinase: Dsim_GD18150.
  Cytidine => CMP. GTP + Cytidine <=> GDP + CMP (R00517, EC 2.7.1.48). Catalysed by uridine kinase: Dsim_GD11264, Dsim_GD21086.
  Cytidine => Uridine. Cytidine + H2O <=> Uridine + Ammonia (R01878, EC 3.5.4.5). Catalysed by cytidine deaminase: Dsim_GD23515 (Dsimw501_GD23515), Dsim_GD23516 (Dsimw501_GD23516), Dsim_GD23517 (Dsimw501_GD23517).
  dCMP => dUMP. dCMP + H2O <=> dUMP + Ammonia (R01663, EC 3.5.4.12). Catalysed by dCMP deaminase: Dsim_GD14864 (Dsimw501_GD14864).
  dUMP => dUDP. ATP + dUMP <=> ADP + dUDP (R02098, EC 2.7.4.9). Catalysed by dTMP kinase: Dsim_GD25418.
  dUMP => Deoxyuridine. dUMP + H2O <=> Deoxyuridine + Orthophosphate (R02102, EC 3.1.3.5, 3.1.3.89). Catalysed by 5'-nucleotidase: Dsim_GD10747, Dsim_GD15638; 5'-deoxynucleotidase: Dsim_GD23421; 5'-nucleotidase: Dsim_GD11273, Dsim_GD11274, Dsim_GD11275.
  Deoxyuridine => dUMP. ATP + Deoxyuridine <=> ADP + dUMP (R02099, EC 2.7.1.145). Catalysed by deoxynucleoside kinase: Dsim_GD19261.
  dCMP => Deoxycytidine. dCMP + H2O <=> Deoxycytidine + Orthophosphate (R01664, EC 3.1.3.5, 3.1.3.89). Catalysed by 5'-nucleotidase: Dsim_GD10747, Dsim_GD15638; 5'-deoxynucleotidase: Dsim_GD23421; 5'-nucleotidase: Dsim_GD11273, Dsim_GD11274, Dsim_GD11275.
  Deoxycytidine => dCMP. ATP + Deoxycytidine <=> ADP + dCMP (R01666, EC 2.7.1.145). Catalysed by deoxynucleoside kinase: Dsim_GD19261.
  dCMP <=> dCDP. ATP + dCMP <=> ADP + dCDP (R01665, EC 2.7.4.14). Catalysed by UMP-CMP kinase: Dsim_GD18150.
  Deoxycytidine => Deoxyuridine. Deoxycytidine + H2O <=> Deoxyuridine + Ammonia (R02485, EC 3.5.4.5). Catalysed by cytidine deaminase: Dsim_GD23515, Dsim_GD23516, Dsim_GD23517.
  dTMP => Thymidine. dTMP + H2O <=> Thymidine + Orthophosphate (R01569, EC 3.1.3.5, 3.1.3.89). Catalysed by 5'-nucleotidase: Dsim_GD10747, Dsim_GD15638; 5'-deoxynucleotidase: Dsim_GD23421; 5'-nucleotidase: Dsim_GD11273, Dsim_GD11274, Dsim_GD11275.
  Thymidine => dTMP. ATP + Thymidine <=> ADP + dTMP (R01567, EC 2.7.1.145). Catalysed by deoxynucleoside kinase: Dsim_GD19261.
  Adenosine <=> AMP. ATP + Adenosine <=> ADP + AMP (R00185, EC 2.7.1.20). Catalysed by adenosine kinase: Dsim_GD10267 (Dsimw501_GD10267), Dsim_GD12680 (Dsimw501_GD12680), Dsim_GD18802 (Dsimw501_GD18802).
  Adenosine <=> Adenine. Adenosine + Orthophosphate <=> Adenine + alpha-D-Ribose 1-phosphate (R01561, EC 2.4.2.1). Catalysed by purine-nucleoside phosphorylase: Dsim_GD13387, Dsim_GD25021.
  Xanthosine 5'-phosphate => Xanthosine. Xanthosine 5'-phosphate + H2O <=> Xanthosine + Orthophosphate (R02719, EC 3.1.3.5). Catalysed by 5'-nucleotidase: Dsim_GD10747, Dsim_GD15638; 5'-nucleotidase: Dsim_GD11273, Dsim_GD11274, Dsim_GD11275.
  Xanthosine <=> Xanthine. Xanthosine + Orthophosphate <=> Xanthine + alpha-D-Ribose 1-phosphate (R02297, EC 2.4.2.1). Catalysed by purine-nucleoside phosphorylase: Dsim_GD13387, Dsim_GD25021.
  ATP => ADP. ATP + H2O <=> ADP + Orthophosphate (R00086, EC 3.6.1.15). Catalysed by nucleoside-triphosphatase: Dsim_GD12145 (Dsimw501_GD12145).
  XTP => Xanthosine 5'-phosphate. XTP + H2O <=> Xanthosine 5'-phosphate + Diphosphate (R02720, EC 3.6.1.66). Catalysed by XTP/dITP diphosphohydrolase: Dsim_GD22671 (Dsimw501_GD22671).
  dIDP <=> dITP. ATP + dIDP <=> ADP + dITP (R03530, EC 2.7.4.6). Catalysed by nucleoside-diphosphate kinase: Dsim_GD16337, Dsim_GD16785, Dsim_GD17175, Dsim_GD18638.
  dITP => 2'-Deoxyinosine 5'-phosphate. dITP + H2O <=> 2'-Deoxyinosine 5'-phosphate + Diphosphate (R03531, EC 3.6.1.66). Catalysed by XTP/dITP diphosphohydrolase: Dsim_GD22671.
  2'-Deoxyinosine 5'-phosphate => Deoxyinosine. 2'-Deoxyinosine 5'-phosphate + H2O <=> Deoxyinosine + Orthophosphate (R12958, EC 3.1.3.5, 3.1.3.89). Catalysed by 5'-nucleotidase: Dsim_GD10747, Dsim_GD15638; 5'-deoxynucleotidase: Dsim_GD23421; 5'-nucleotidase: Dsim_GD11273, Dsim_GD11274, Dsim_GD11275.
  Deoxyinosine <=> Hypoxanthine. Deoxyinosine + Orthophosphate <=> Hypoxanthine + 2-Deoxy-D-ribose 1-phosphate (R02748, EC 2.4.2.1). Catalysed by purine-nucleoside phosphorylase: Dsim_GD13387, Dsim_GD25021.
  IDP <=> ITP. ATP + IDP <=> ADP + ITP (R00722, EC 2.7.4.6). Catalysed by nucleoside-diphosphate kinase: Dsim_GD16337, Dsim_GD16785, Dsim_GD17175, Dsim_GD18638.
  IDP => IMP. IDP + H2O <=> IMP + Orthophosphate (R00961, EC 3.6.1.6). Catalysed by ectonucleoside triphosphate diphosphohydrolase 5/6: Dsim_GD22791; soluble calcium-activated nucleotidase 1: Dsim_GD18755.
  dAMP <=> dADP. ATP + dAMP <=> ADP + dADP (R01547, EC 2.7.4.3). Catalysed by adenylate kinase: Dsim_GD11825, Dsim_GD12739, Dsim_GD12741; adenylate kinase: Dsim_GD25830.
  dAMP => Deoxyadenosine. dAMP + H2O <=> Deoxyadenosine + Orthophosphate (R02088, EC 3.1.3.5, 3.1.3.89). Catalysed by 5'-nucleotidase: Dsim_GD10747, Dsim_GD15638; 5'-deoxynucleotidase: Dsim_GD23421; 5'-nucleotidase: Dsim_GD11273, Dsim_GD11274, Dsim_GD11275.
  Deoxyadenosine => dAMP. ATP + Deoxyadenosine <=> ADP + dAMP (R02089, EC 2.7.1.145). Catalysed by deoxynucleoside kinase: Dsim_GD19261.
  Deoxyadenosine => Deoxyinosine. Deoxyadenosine + H2O <=> Deoxyinosine + Ammonia (R02556, EC 3.5.4.4). Catalysed by adenosine deaminase CECR1: Dsim_GD12380, Dsim_GD12381, Dsim_GD12382, Dsim_GD18924, Dsim_GD20479, Dsim_GD25667.
  Deoxyadenosine <=> Adenine. Deoxyadenosine + Orthophosphate <=> Adenine + 2-Deoxy-D-ribose 1-phosphate (R02557, EC 2.4.2.1). Catalysed by purine-nucleoside phosphorylase: Dsim_GD13387, Dsim_GD25021.

Modules complete in this genome
  Adenine ribonucleotide biosynthesis, IMP => ADP,ATP (M00049)
  Guanine ribonucleotide biosynthesis, IMP => GDP,GTP (M00050)
  Pyrimidine ribonucleotide biosynthesis, UMP => UDP/UTP,CDP/CTP (M00052)
  Deoxyribonucleotide biosynthesis, ADP/GDP/CDP/UDP => dATP/dGTP/dCTP/dUTP (M00053)
  Pyrimidine deoxyribonucleotide biosynthesis, UDP => dTTP (M00938)
  Guanine ribonucleotide degradation, GMP => Urate (M00959)
  Adenine ribonucleotide degradation, AMP => Urate (M00958)
